One subsystem of Path2Models BMID000000142506, a genome-scale metabolic model of Neisseria meningitidis serogroup B (strain G2136): 4 reactions and 1 gene.
The model assigns no subsystems; reactions are grouped by the KEGG pathway of their KEGG reaction, so a group may be only a fragment of its pathway. Arrows are two-way because the pipeline did not curate directions.

1. Plasmanylcholine 2-acylhydrolase, EC 3.1.1.4
   1-alkyl-sn-glycero-3-phosphocholine + fatty acid anion <=> 2-acyl-1-alkyl-sn-glycero-3-phosphocholine + H2O  (intracellular)
   Genes: NMBG2136_1636

2. Acyl-CoA:1-alkyl-sn-glycero-3-phosphocholine O-acyltransferase, EC 2.3.1.23, 2.3.1.63
   1-alkyl-sn-glycero-3-phosphocholine + acyl-CoA <=> CoA + 2-acyl-1-alkyl-sn-glycero-3-phosphocholine  (intracellular)
   Genes: NMBG2136_1636

3. Plasmenylethanolamine 2-acylhydrolase, EC 3.1.1.4
   1-(alk-1-enyl)-sn-glycero-3-phosphoethanolamine + fatty acid anion <=> 1-(alk-1-enyl)-2-acyl-sn-glycero-3-phosphoethanolamine + H2O  (intracellular)
   Genes: NMBG2136_1636

4. Acyl-CoA:1-alkenylglycerophosphoethanolamine O-acyltransferase, EC 2.3.1.121
   CoA + 1-(alk-1-enyl)-2-acyl-sn-glycero-3-phosphoethanolamine <=> acyl-CoA + 1-(alk-1-enyl)-sn-glycero-3-phosphoethanolamine  (intracellular)
   Genes: NMBG2136_1636

Subsystem: Ether lipid metabolism